formate to nitrite electron transfer in an organism or community that the file does not name
Subsystem of GCA_000011065.1 (dienerlab/2026_strain_course), a genome-scale metabolic model of an organism or community that the file does not name. It holds 3 reactions and 1 gene.

1. ammonia:ferricytochrome-c oxidoreductase, EC 1.7.2.2
   8 H+ + 6 Cytochrome c2+ + Nitrite -> 2 H2O + NH3 + 6 Cytochrome c3+  (cytosol)
   Genes: AE015928_1_1454

2. Nitrite Reductase, EC 1.7.2.2
   2 H+ [cytosol] + Nitrite [cytosol] + 3 methymenaquinol 7 [extracellular space] -> 2 H2O [cytosol] + NH3 [cytosol] + 3 methylmenaquinone 7 [extracellular space]
   Genes: AE015928_1_1454

3. Nitrite Reductase, EC 1.7.2.2
   2 H+ [cytosol] + Nitrite [cytosol] + 3 mql7 [extracellular space] -> 2 H2O [cytosol] + NH3 [cytosol] + 3 Menaquinone 7 [extracellular space]
   Genes: AE015928_1_1454